A KEGG organism pathway
Organism: Leisingera sp. M523 (Prokaryotes > Bacteria > Alphaproteobacteria > Leisingera)
Genes are placed on KEGG's reference pathway by orthology. The organism may not use every step.

## Reaction sequence 1
(1) D-Fructose 6-phosphate => D-Glucosamine 6-phosphate. L-Glutamine + D-Fructose 6-phosphate <=> L-Glutamate + D-Glucosamine 6-phosphate (R00768, EC 2.6.1.16). Catalysed by glutamine---fructose-6-phosphate transaminase (isomerizing): glmS (K3557_11505).
(2) D-Glucosamine 6-phosphate => alpha-D-Glucosamine 1-phosphate. alpha-D-Glucosamine 1-phosphate <=> D-Glucosamine 6-phosphate (R02060, EC 5.4.2.10). Catalysed by phosphoglucosamine mutase: glmM (K3557_03510).
(3) alpha-D-Glucosamine 1-phosphate => N-Acetyl-alpha-D-glucosamine 1-phosphate. Acetyl-CoA + alpha-D-Glucosamine 1-phosphate <=> CoA + N-Acetyl-alpha-D-glucosamine 1-phosphate (R05332, EC 2.3.1.157). Catalysed by bifunctional UDP-N-acetylglucosamine pyrophosphorylase / glucosamine-1-phosphate N-acetyltransferase: glmU (K3557_11500).
(4) N-Acetyl-alpha-D-glucosamine 1-phosphate => UDP-N-acetyl-alpha-D-glucosamine. UTP + N-Acetyl-alpha-D-glucosamine 1-phosphate <=> Diphosphate + UDP-N-acetyl-alpha-D-glucosamine (R00416, EC 2.7.7.23). Catalysed by bifunctional UDP-N-acetylglucosamine pyrophosphorylase / glucosamine-1-phosphate N-acetyltransferase: glmU.

## Reaction sequence 2
(1) alpha-D-Glucose => alpha-D-Glucose 6-phosphate. ATP + alpha-D-Glucose <=> ADP + alpha-D-Glucose 6-phosphate (R01786, EC 2.7.1.2). Catalysed by glucokinase: K3557_02945.
(2) alpha-D-Glucose 6-phosphate => D-Glucose 1-phosphate. D-Glucose 1-phosphate <=> alpha-D-Glucose 6-phosphate (R00959, EC 5.4.2.2). Catalysed by phosphomannomutase / phosphoglucomutase: K3557_04440.
(3) D-Glucose 1-phosphate => UDP-glucose. UTP + D-Glucose 1-phosphate <=> Diphosphate + UDP-glucose (R00289, EC 2.7.7.9). Catalysed by UTP--glucose-1-phosphate uridylyltransferase: galU (K3557_19115).

## Reaction sequence 3 (genes listed for only part of it)
(1) D-Fructose 6-phosphate => D-Glucosamine 6-phosphate. Reaction R00768 (glmS), as in step 1 of reaction sequence 1.
(2) D-Glucosamine 6-phosphate => alpha-D-Glucosamine 1-phosphate. Reaction R02060 (glmM), as in step 2 of reaction sequence 1.
(3) alpha-D-Glucosamine 1-phosphate => N-Acetyl-alpha-D-glucosamine 1-phosphate. Reaction R05332 (glmU), as in step 3 of reaction sequence 1.
(4) N-Acetyl-alpha-D-glucosamine 1-phosphate => UDP-N-acetyl-alpha-D-glucosamine. Reaction R00416 (glmU), as in step 4 of reaction sequence 1.
(5) UDP-N-acetyl-alpha-D-glucosamine => UDP-N-acetyl-3-(1-carboxyvinyl)-D-glucosamine. Reaction R00660. No gene is listed for this step.
(6) UDP-N-acetyl-3-(1-carboxyvinyl)-D-glucosamine => UDP-N-acetylmuramate. UDP-N-acetylmuramate + NAD+ <=> UDP-N-acetyl-3-(1-carboxyvinyl)-D-glucosamine + NADH + H+ (R03191, EC 1.3.1.98). Catalysed by UDP-N-acetylmuramate dehydrogenase: murB (K3557_11795). Alternatively: UDP-N-acetylmuramate + NADP+ <=> UDP-N-acetyl-3-(1-carboxyvinyl)-D-glucosamine + NADPH + H+ (R03192, EC 1.3.1.98). Catalysed by UDP-N-acetylmuramate dehydrogenase: murB.

## Reaction sequence 4 (genes listed for only part of it)
(1) D-Ribulose 5-phosphate => D-Arabinose 5-phosphate. D-Arabinose 5-phosphate <=> D-Ribulose 5-phosphate (R01530, EC 5.3.1.13). Catalysed by arabinose-5-phosphate isomerase: K3557_19170.
(2) D-Arabinose 5-phosphate => 3-Deoxy-D-manno-octulosonate 8-phosphate. 3-Deoxy-D-manno-octulosonate 8-phosphate + Orthophosphate <=> Phosphoenolpyruvate + D-Arabinose 5-phosphate + H2O (R03254, EC 2.5.1.55). Catalysed by 2-dehydro-3-deoxyphosphooctonate aldolase (KDO 8-P synthase): kdsA (K3557_04445).
(3) 3-Deoxy-D-manno-octulosonate 8-phosphate => 3-Deoxy-D-manno-octulosonate. Reaction R03350. No gene is listed for this step.
(4) 3-Deoxy-D-manno-octulosonate => CMP-3-deoxy-D-manno-octulosonate. CTP + 3-Deoxy-D-manno-octulosonate <=> Diphosphate + CMP-3-deoxy-D-manno-octulosonate (R03351, EC 2.7.7.38). Catalysed by 3-deoxy-manno-octulosonate cytidylyltransferase (CMP-KDO synthetase): K3557_19110.

## Reaction sequence 5 (genes listed for only part of it)
(1) 1,6-Anhydro-N-acetyl-beta-muramate => N-Acetylmuramic acid 6-phosphate. ATP + 1,6-Anhydro-N-acetyl-beta-muramate + H2O <=> ADP + N-Acetylmuramic acid 6-phosphate (R12755, EC 2.7.1.170). Catalysed by anhydro-N-acetylmuramic acid kinase: K3557_06320.
(2) N-Acetylmuramic acid 6-phosphate => N-Acetylmuramate. Reaction R11785. No gene is listed for this step.
(3) N-Acetylmuramate => N-Acetylmuramic acid alpha-1-phosphate. N-Acetylmuramate + ATP <=> N-Acetylmuramic acid alpha-1-phosphate + ADP (R11024, EC 2.7.1.221). Catalysed by N-acetylmuramate 1-kinase: K3557_18665.
(4) N-Acetylmuramic acid alpha-1-phosphate => UDP-N-acetylmuramate. N-Acetylmuramic acid alpha-1-phosphate + UTP <=> UDP-N-acetylmuramate + Diphosphate (R11025, EC 2.7.7.99). Catalysed by N-acetyl-alpha-D-muramate 1-phosphate uridylyltransferase: K3557_18670.

## Further reactions
D-Mannose 6-phosphate <=> D-Mannose 1-phosphate (R01818, EC 5.4.2.8). Catalysed by phosphomannomutase / phosphoglucomutase: K3557_04440.
UDP-glucose <=> UDP-alpha-D-galactose (R00291, EC 5.1.3.2). Catalysed by UDP-glucose 4-epimerase: galE (K3557_19120).
alpha-D-Glucose 6-phosphate <=> D-Fructose 6-phosphate (R13199, EC 5.3.1.9). Catalysed by glucose-6-phosphate isomerase: pgi (K3557_08895).
N-Acetyl-D-glucosamine => N-Acetyl-alpha-D-glucosamine 1-phosphate. N-Acetyl-D-glucosamine + ATP <=> N-Acetyl-alpha-D-glucosamine 1-phosphate + ADP (R08968, EC 2.7.1.162, 2.7.1.-). Catalysed by N-acetylmuramate 1-kinase: K3557_18665.

This pathway is Biosynthesis of nucleotide sugars - Leisingera sp. M523.
KEGG pathway leim01250
Class: Pathway map

## Modules complete in this genome
UDP-Glc biosynthesis, Glc => UDP-Glc (M00549)
UDP-GlcNAc biosynthesis, prokaryotes, Fru-6P => UDP-GlcNAc (M00909)
